# Phosphatidylethanolamine Biosynthesis PE(15:0/5-iso PGF2VI) (SMP0127164, PW128783)

Organism: Homo sapiens
Category: Metabolite Pathway / Metabolic

## Summary
Phosphatidylethanolamines (PE) are a class of phospholipids that incorporate a phosphoric acid headgroup into a diacylglycerol backbone. They are the second most abundant phospholipid in eukaryotic cell membranes, and contrary to phosphatidylcholine, it is concentrated with phosphatidylserine in the cell membrane's inner leaflet. In Homo sapiens, there exist two phosphatidylethanolamine biosynthesis pathways. In the visualization, all enzymes that are dark green in colour are membrane-localized. The first pathway synthesizes phosphatidylethanolamine from ethanolamine via the Kennedy pathway. First, the cytosol-localized enzyme choline/ethanolamine kinase catalyzes the conversion of choline into phosphocholine. Second, choline-phosphate cytidylyltransferase, localized to the endoplasmic reticulum membrane, catalyzes the conversion of phosphocholine to CDP-choline. Last, choline/ethanolaminephosphotransferase catalyzes phosphatidylcholine biosynthesis from CDP-choline. It requires either magnesium or manganese ions as cofactors. Phosphatidylethanolamine is also synthesized from phosphatidylserine at the mitochondrial inner membrane by phosphatidylserine decarboxylase. Phosphatidylserine, itself, is synthesized using a base-exchange reaction with phosphatidylcholine. This reaction is catalyzed by phosphatidylserine synthase which is located in the endoplasmic reticulum membrane.

## Reactions among these elements
1. Ethanolamine + Adenosine triphosphate => O-Phosphoethanolamine + Adenosine diphosphate + Hydrogen Ion; catalyst: Choline/ethanolamine kinase (CHKA)
2. Cytidine triphosphate + O-Phosphoethanolamine => Pyrophosphate + CDP-ethanolamine; catalyst: Ethanolamine-phosphate cytidylyltransferase (PCYT2)

## Proteins
Choline/ethanolamine kinase (CHKB, Q9Y259); Ethanolamine-phosphate cytidylyltransferase (PCYT2, Q99447); PhosphatidylSerine SYnthase; Choline/EthanolaminePhosphoTransferase

## Genes in the diagram
CHKA, PTDSS1, PISD, CEPT1

## Metabolites
Adenosine diphosphate; Adenosine triphosphate; Carbon dioxide; CDP-ethanolamine; Choline; Cytidine monophosphate; Cytidine triphosphate; Ethanolamine; Hydrogen Ion; L-Serine; O-Phosphoethanolamine; Phosphatidylcholine; Pyrophosphate

## References
PMID 22791820, PMID 10893425, PMID 19915674, PMID 1618328, PMID 16554811, PMID 15489334, PMID 9083101, PMID 14702039